One subsystem of AGORA2 Enterococcus faecalis ERV62, a genome-scale metabolic model of Enterococcus faecalis ERV62, version 2.01: 14 reactions and 17 genes.

- ATP + NAD+ => ADP + H+ + NADP+ in the cytosol. NAD Kinase (EC 2.7.1.23), encoded by HMPREF1335_RS05675. Rhea 18632; KEGG R00104; MetaNetX MNXR101882.
- dTTP + NAD+ => dTDP + H+ + NADP+ in the cytosol. NAD kinase (dTTP) (EC 2.7.1.23), encoded by HMPREF1335_RS05675. MetaNetX MNXR94325.
- ATP + H+ + NMN => NAD+ + Diphosphate in the cytosol. nicotinamide-nucleotide adenylyltransferase (EC 2.7.7.1, 2.7.7.18), encoded by HMPREF1335_RS06105. Rhea 21363; KEGG R00137; MetaNetX MNXR95841.
- ADP + H+ + NMN => ATP + N-Ribosylnicotinamide in the cytosol. NMN phosphatase (EC 3.1.3.2), encoded by HMPREF1335_RS12230. MetaNetX MNXR4644.
- phosphate + N-Ribosylnicotinamide <=> H+ + Nicotinamide + alpha-D-Ribose 1-phosphate in the cytosol. Purine-Nucleoside Phosphorylase (EC 2.4.2.-, 2.4.2.1), encoded by (HMPREF1335_RS17020 or HMPREF1335_RS17015) or HMPREF1335_RS17015 or (WP_002359338.1 or WP_002356180.1). KEGG R02294; MetaNetX MNXR103048.
- H2O + Nicotinamide => Nicotinate + Ammonium in the cytosol. nicotinamidase (EC 3.5.1.19), encoded by HMPREF1335_RS15140. MetaNetX MNXR83458.
- H+ + Nicotinate + 5-Phospho-alpha-D-ribose 1-diphosphate => Nicotinate D-ribonucleotide + Diphosphate in the cytosol. NAPRTase (EC 2.4.2.11), encoded by HMPREF1335_RS14030 or WP_002356538.1. MetaNetX MNXR101910.
- ATP + H+ + Nicotinate D-ribonucleotide => Deamino-NAD+ + Diphosphate in the cytosol. Nicotinate-Nucleotide Adenylyltransferase (EC 2.7.7.1, 2.7.7.18), encoded by 1134792.3.461_4.peg. Rhea 22863; KEGG R03005; MetaNetX MNXR101978.
- ATP + Deamino-NAD+ + Ammonium => AMP + H+ + NAD+ + Diphosphate in the cytosol. NAD synthase (nh3) (EC 6.3.1.5, 6.3.5.1), encoded by 1134792.3.1999.peg. Rhea 21191; KEGG R00189; MetaNetX MNXR101897.
- ATP + Deamino-NAD+ + L-glutamine + H2O => AMP + L-glutamate + H+ + NAD+ + Diphosphate in the cytosol. NAD Synthase (Glutamine-Hydrolysing) (EC 6.3.5.1), encoded by WP_002357271.1. Rhea 24387; KEGG R00257; MetaNetX MNXR97678.
- 5,6-Dimethylbenzimidazole + Nicotinate D-ribonucleotide => N1-(5-Phospho-alpha-D-ribosyl)-5,6-dimethylbenzimidazole + H+ + Nicotinate in the cytosol. Nicotinate-nucleotide dimethylbenzimidazole phosphoribosyltransferase (EC 2.4.2.21), no gene assigned. MetaNetX MNXR3837.
- H+ + Nicotinate + alpha-D-Ribose 1-phosphate <=> Nicotinate D-ribonucleoside + phosphate in the cytosol. nucleotide phosphatase (EC 2.4.2.1), encoded by (HMPREF1335_RS17020 or HMPREF1335_RS17015) or (WP_002359338.1 or WP_002356180.1). MetaNetX MNXR3856.
- H2O + Nicotinate D-ribonucleotide => Nicotinate D-ribonucleoside + phosphate in the cytosol. Nicotinate D-Ribonucleotide Phosphohydrolase (EC 3.1.3.-, 3.1.3.5), encoded by HMPREF1335_RS08580 or WP_002417501.1. Rhea 30938; KEGG R03346; MetaNetX MNXR102027.
- Hydrogen peroxide + H+ + NADH => 2 H2O + NAD+ in the cytosol. NADH peroxidase, encoded by (WP_002416912.1 or HMPREF1335_RS18495) or (HMPREF1335_RS18495 or WP_002416912.1).

Subsystem: NAD metabolism